Pentose phosphate pathway in Yarrowia lipolytica
Subsystem of v4.1.2 (JBiaggi/GECKO), a genome-scale metabolic model of Yarrowia lipolytica. It holds 36 reactions and 20 genes.

- 2-deoxy-D-ribose + 0.192516 prot_Q6CEK6 + ATP -> 2-deoxy-D-ribose 5-phosphate + ADP + H+ in the cytoplasm. deoxyribokinase (EC 2.7.1.15), encoded by YALI0B14927g. Reaction curated in iYali4.0
- 0.192516 prot_Q6CEK6 + ATP + D-ribose -> ADP + H+ + ribose-5-phosphate in the cytoplasm. ribokinase (EC 2.7.1.15), encoded by YALI0B14927g. PMID 1964349. Reaction curated in iYali4.0
- 22.2035 prot_Q6C7B8 + ribose-5-phosphate -> alpha-D-ribose 1-phosphate in the cytoplasm. phosphopentomutase (reversible) (EC 5.4.2.2, 5.4.2.7), encoded by YALI0E02090g. Reaction included due to orthology and bidirectional BLAST with S. cerevisiae gene, added by getModelFromHomology
- 22.2035 prot_Q6C7B8 + alpha-D-ribose 1-phosphate -> ribose-5-phosphate in the cytoplasm. phosphopentomutase (EC 5.4.2.2, 5.4.2.7), encoded by YALI0E02090g. Reaction included due to orthology and bidirectional BLAST with S. cerevisiae gene, added by getModelFromHomology
- 24.8315 prot_Q6C7B1 + ribose-5-phosphate -> alpha-D-ribose 1-phosphate in the cytoplasm. phosphopentomutase (reversible) (EC 5.4.2.2, 5.4.2.7), encoded by YALI0E02244g. Reaction included due to orthology and bidirectional BLAST with S. cerevisiae gene, added by getModelFromHomology
- 24.8315 prot_Q6C7B1 + alpha-D-ribose 1-phosphate -> ribose-5-phosphate in the cytoplasm. phosphopentomutase (EC 5.4.2.2, 5.4.2.7), encoded by YALI0E02244g. Reaction included due to orthology and bidirectional BLAST with S. cerevisiae gene, added by getModelFromHomology
- 0.931559 prot_Q6C3T1 + 1.07584 prot_Q6CG51 + ATP + ribose-5-phosphate -> AMP + H+ + PRPP in the cytoplasm. phosphoribosylpyrophosphate synthetase (EC 2.7.6.1), encoded by YALI0E32351g and YALI0B00836g. PMID 10212224. Reaction included due to orthology and bidirectional BLAST with S. cerevisiae gene, added by getModelFromHomology, manual curated grRules
- 15.0812 prot_Q6C0G0 + 22.7008 prot_Q6CER7 + ATP + ribose-5-phosphate -> AMP + H+ + PRPP in the cytoplasm. phosphoribosylpyrophosphate synthetase (EC 2.7.6.1), encoded by YALI0F25047g and YALI0B13552g. PMID 10212224. Reaction included due to orthology and bidirectional BLAST with S. cerevisiae gene, added by getModelFromHomology, manual curated grRules
- 0.000138643 prot_Q6CFH4 + ribose-5-phosphate -> D-ribulose 5-phosphate in the cytoplasm. ribose-5-phosphate isomerase (reversible) (EC 5.3.1.6), encoded by YALI0B06941g. PMID 9763699. Reaction included due to bidirectional BLAST with S. cerevisiae gene, added by getModelFromHomology
- 0.000182379 prot_Q6CFH4 + D-ribulose 5-phosphate -> ribose-5-phosphate in the cytoplasm. ribose-5-phosphate isomerase (EC 5.3.1.6), encoded by YALI0B06941g. PMID 9763699. Reaction included due to bidirectional BLAST with S. cerevisiae gene, added by getModelFromHomology
- 0.217334 prot_Q6C6T4 + D-xylulose 5-phosphate + ribose-5-phosphate -> glyceraldehyde 3-phosphate + sedoheptulose 7-phosphate in the cytoplasm. transketolase 1 (EC 2.2.1.1), encoded by YALI0E06479g. PMID 8268320. Reaction included due to orthology and bidirectional BLAST with S. cerevisiae gene, added by getModelFromHomology
- 0.77654 prot_Q6C4K5 + dihydroxyacetone phosphate + glyceraldehyde 3-phosphate -> D-fructose 1,6-bisphosphate in the cytoplasm. fructose-bisphosphate aldolase (reversible) (EC 4.1.2.13), encoded by YALI0E26004g. PMID 8435847. Reaction included due to orthology and bidirectional BLAST with S. cerevisiae gene, added by getModelFromHomology
- 0.0480844 prot_Q6CGV1 + D-fructose 1,6-bisphosphate + H2O -> D-fructose 6-phosphate + phosphate in the cytoplasm. fructose-bisphosphatase (EC 3.1.3.11), encoded by YALI0A15972g. Reaction included due to orthology and bidirectional BLAST with S. cerevisiae gene, added by getModelFromHomology
- 0.0264714 prot_Q6C2I1 + D-fructose 6-phosphate -> D-glucose 6-phosphate in the cytoplasm. glucose-6-phosphate isomerase (reversible) (EC 5.3.1.9), encoded by YALI0F07711g. PMID 8435847. Reaction included due to orthology and bidirectional BLAST with S. cerevisiae gene, added by getModelFromHomology
- 0.190435 prot_Q6C4Y7 + D-glucose 6-phosphate + NADP(+) -> 6-O-phosphono-D-glucono-1,5-lactone + H+ + NADPH in the cytoplasm. glucose 6-phosphate dehydrogenase (EC 1.1.1.49), encoded by YALI0E22649g. PMID 2269430. Reaction included due to orthology and bidirectional BLAST with S. cerevisiae gene, added by getModelFromHomology
- 0.00282047 prot_Q6CBG4 + 6-O-phosphono-D-glucono-1,5-lactone + H2O -> 6-phospho-D-gluconate + H+ in the cytoplasm. 6-phosphogluconolactonase (EC 3.1.1.31), encoded by YALI0C19085g. PMID 14454532.
- 0.203908 prot_Q6CEH4 + 6-phospho-D-gluconate + NADP(+) -> CO2 + D-ribulose 5-phosphate + NADPH in the cytoplasm. phosphogluconate dehydrogenase (EC 1.1.1.44), encoded by YALI0B15598g. PMID 24626. Reaction included due to orthology and bidirectional BLAST with S. cerevisiae gene, added by getModelFromHomology
- 0.00581261 prot_Q6CC71 + D-ribulose 5-phosphate -> D-xylulose 5-phosphate in the cytoplasm. ribulose 5-phosphate 3-epimerase (EC 5.1.3.1), encoded by YALI0C11880g. PMID 9032985. Reaction included due to orthology and bidirectional BLAST with S. cerevisiae gene, added by getModelFromHomology
- 0.00581261 prot_Q6CC71 + D-xylulose 5-phosphate -> D-ribulose 5-phosphate in the cytoplasm. ribulose 5-phosphate 3-epimerase (reversible) (EC 5.1.3.1), encoded by YALI0C11880g. PMID 9032985. Reaction included due to orthology and bidirectional BLAST with S. cerevisiae gene, added by getModelFromHomology
- 0.217334 prot_Q6C6T4 + D-erythrose 4-phosphate + D-xylulose 5-phosphate -> D-fructose 6-phosphate + glyceraldehyde 3-phosphate in the cytoplasm. transketolase 2 (EC 2.2.1.1), encoded by YALI0E06479g. Reaction included due to orthology and bidirectional BLAST with S. cerevisiae gene, added by getModelFromHomology
- 0.0807291 prot_P59680 + ATP + D-fructose 6-phosphate -> ADP + D-fructose 1,6-bisphosphate + H+ in the cytoplasm. phosphofructokinase (EC 2.7.1.11), encoded by YALI0D16357g and YALI0D16357g. PMID 3007939. Reaction included due to bidirectional BLAST with S. cerevisiae gene, added by getModelFromHomology
- 0.172102 prot_Q6C4K5 + D-fructose 1,6-bisphosphate -> dihydroxyacetone phosphate + glyceraldehyde 3-phosphate in the cytoplasm. fructose-bisphosphate aldolase (EC 4.1.2.13), encoded by YALI0E26004g. PMID 8435847. Reaction included due to orthology and bidirectional BLAST with S. cerevisiae gene, added by getModelFromHomology
- 5550.28 prot_Q6C4K5 + D-glyceraldehyde + dihydroxyacetone phosphate -> D-fructose 1-phosphate in the cytoplasm. D-fructose 1-phosphate D-glyceraldehyde-3-phosphate-lyase (reversible) (EC 4.1.2.13), encoded by YALI0E26004g. Reaction included due to orthology and bidirectional BLAST with S. cerevisiae gene, added by getModelFromHomology
- 1.82575 prot_Q6C4K5 + D-fructose 1-phosphate -> D-glyceraldehyde + dihydroxyacetone phosphate in the cytoplasm. D-fructose 1-phosphate D-glyceraldehyde-3-phosphate-lyase (EC 4.1.2.13), encoded by YALI0E26004g. Reaction included due to orthology and bidirectional BLAST with S. cerevisiae gene, added by getModelFromHomology
- 5550.28 prot_Q6C4K5 + D-erythrose 4-phosphate + dihydroxyacetone phosphate -> sedoheptulose 1,7-bisphosphate in the cytoplasm. sedoheptulose 1,7-bisphosphate D-glyceraldehyde-3-phosphate-lyase (reversible) (EC 4.1.2.13), encoded by YALI0E26004g. Reaction included due to orthology and bidirectional BLAST with S. cerevisiae gene, added by getModelFromHomology
- 3700.19 prot_Q6C4K5 + sedoheptulose 1,7-bisphosphate -> D-erythrose 4-phosphate + dihydroxyacetone phosphate in the cytoplasm. sedoheptulose 1,7-bisphosphate D-glyceraldehyde-3-phosphate-lyase (EC 4.1.2.13), encoded by YALI0E26004g. Reaction included due to orthology and bidirectional BLAST with S. cerevisiae gene, added by getModelFromHomology
- 0.433273 prot_Q6C1K2 + D-erythrose 4-phosphate + D-fructose 6-phosphate -> glyceraldehyde 3-phosphate + sedoheptulose 7-phosphate in the cytoplasm. transaldolase (reversible) (EC 2.2.1.2), encoded by YALI0F15587g. PMID 8300619. Reaction included due to orthology and bidirectional BLAST with S. cerevisiae gene, added by getModelFromHomology
- 0.763226 prot_Q6C1K2 + glyceraldehyde 3-phosphate + sedoheptulose 7-phosphate -> D-erythrose 4-phosphate + D-fructose 6-phosphate in the cytoplasm. transaldolase (EC 2.2.1.2), encoded by YALI0F15587g. PMID 8300619. Reaction included due to orthology and bidirectional BLAST with S. cerevisiae gene, added by getModelFromHomology
- 0.217334 prot_Q6C6T4 + D-fructose 6-phosphate + glyceraldehyde 3-phosphate -> D-erythrose 4-phosphate + D-xylulose 5-phosphate in the cytoplasm. transketolase 2 (reversible) (EC 2.2.1.1), encoded by YALI0E06479g. Reaction included due to orthology and bidirectional BLAST with S. cerevisiae gene, added by getModelFromHomology
- 0.217334 prot_Q6C6T4 + glyceraldehyde 3-phosphate + sedoheptulose 7-phosphate -> D-xylulose 5-phosphate + ribose-5-phosphate in the cytoplasm. transketolase 1 (reversible) (EC 2.2.1.1), encoded by YALI0E06479g. PMID 8268320. Reaction included due to orthology and bidirectional BLAST with S. cerevisiae gene, added by getModelFromHomology
- 0.0807291 prot_P59680 + ATP + sedoheptulose 7-phosphate -> ADP + H+ + sedoheptulose 1,7-bisphosphate in the cytoplasm. phosphofructokinase (s7p) (EC 2.7.1.11), encoded by YALI0D16357g and YALI0D16357g. Reaction included due to bidirectional BLAST with S. cerevisiae gene, added by getModelFromHomology
- 0.00220223 prot_Q6C682 + 6-O-phosphono-D-glucono-1,5-lactone + H2O -> 6-phospho-D-gluconate + H+ in the cytoplasm. 6-phosphogluconolactonase (EC 3.1.1.31), encoded by YALI0E11671g. PMID 14454532.
- 0.00622293 prot_Q6C2I1 + D-glucose 6-phosphate -> D-fructose 6-phosphate in the cytoplasm. glucose-6-phosphate isomerase (EC 5.3.1.9), encoded by YALI0F07711g. PMID 8435847. Reaction included due to orthology and bidirectional BLAST with S. cerevisiae gene, added by getModelFromHomology
- 2.0542 prot_Q6C7B8 + D-glucose 6-phosphate -> D-glucose 1-phosphate in the cytoplasm. phosphoglucomutase (EC 5.4.2.2), encoded by YALI0E02090g. PMID 18042468, 8119301. Reaction included due to orthology and bidirectional BLAST with S. cerevisiae gene, added by getModelFromHomology
- 22.2035 prot_Q6C7B8 + D-glucose 1-phosphate -> D-glucose 6-phosphate in the cytoplasm. phosphoglucomutase (reversible) (EC 5.4.2.2), encoded by YALI0E02090g. PMID 18042468, 8119301. Reaction included due to orthology and bidirectional BLAST with S. cerevisiae gene, added by getModelFromHomology
- D-gluconate + 0.582924 prot_Q6C2H6 + ATP -> 6-phospho-D-gluconate + ADP + H+ in the cytoplasm. ATP:D-Gluconate 6-phosphotransferase (EC 2.7.1.12), encoded by YALI0F07821g. Reaction curated by previous model reconstruction (iNL895, iYL619_PCP, etc.)